Valine, leucine and isoleucine degradation in Staphylococcus haemolyticus JCSC1435
Subsystem of EMBL GEMs Staphylococcus haemolyticus JCSC1435, a genome-scale metabolic model of Staphylococcus haemolyticus JCSC1435. It holds 3 reactions and 3 genes.
The model file names no subsystems; reactions are grouped by the subsystem or pathway that their identifiers have in BiGG, VMH, KEGG or MetaCyc, so a group may be only a fragment of its pathway.

1. 2-oxoisovalerate dehydrogenase (acylating; 4-methyl-2-oxopentaoate) (OIVD1r), EC 1.2.1.25
   4-Methyl-2-oxopentanoate + CoA + NAD+ -> CO2 + NADH + Isovaleryl-CoA  (cytosol)
   Genes: EQ029_RS06545 and EQ029_RS06550 and EQ029_RS06555

2. 2-oxoisovalerate dehydrogenase (acylating; 3-methyl-2-oxobutanoate) (OIVD2), EC 1.2.1.25
   3-Methyl-2-oxobutanoate + CoA + NAD+ -> CO2 + NADH + Isobutyryl-CoA  (cytosol)
   Genes: EQ029_RS06545 and EQ029_RS06550 and EQ029_RS06555

3. 2-oxoisovalerate dehydrogenase (acylating; 3-methyl-2-oxopentanoate) (OIVD3), EC 1.2.1.25
   (S)-3-Methyl-2-oxopentanoate + CoA + NAD+ -> CO2 + NADH + 2-Methylbutanoyl-CoA  (cytosol)
   Genes: EQ029_RS06545 and EQ029_RS06550 and EQ029_RS06555

Genes: EQ029_RS06545, EQ029_RS06550, EQ029_RS06555